ribose phosphorylation in an organism or community that the file does not name
Subsystem of ecoli_k12_genome (kshitijtandon/fisabio-gapseq-workshop), a genome-scale metabolic model of an organism or community that the file does not name. It holds 3 reactions and 2 genes.

reaction | equation | compartment | EC | gene rule | PMID
ATP:D-ribose 5-phosphotransferase | ATP + D-Ribose => H+ + ADP + ribose-5-phosphate | cytosol | 2.7.1.15 | NP_418208.1 | -
Deoxyribokinase | ATP + Thyminose => H+ + ADP + deoxyribose-5-phosphate | cytosol | 2.7.1.15 | NP_418208.1 | -
D-ribose pyranase | Ribose <=> beta-D-Ribofuranose | cytosol | 5.4.99.62 | NP_418204.2 | -

Genes: NP_418208.1, NP_418204.2